One subsystem of recon3d_qflux (kemplab/FBA-pipeline), a genome-scale metabolic model of Homo sapiens: 321 reactions and 37 genes (part 2 of 2).

reaction | equation | compartment | EC | gene rule | PMID
Lecithin-Cholesterol Acyltransferase, Formation of 1-Arachidonoylglycerophosphocholine | Cholesterol + Phosphatidylcholine → Cholesterol Ester + 1-Arachidonoyl-Glycero-3-Phosphocholine | extracellular space | 2.3.1.43 | LCAT | -
Lecithin-Cholesterol Acyltransferase, Formation of 1-Octadeca-Trienoylglycerophosphocholine | Cholesterol + Phosphatidylcholine → Cholesterol Ester + 1-Octadeca-Trienoylglycerophosphocholine, Sn1-Lpc (18:3, Delta 9, 12, 15) | extracellular space | 2.3.1.43 | LCAT | -
Lecithin-Cholesterol Acyltransferase, Formation of 1-Octadeca-Trienoylglycerophosphocholine (Delta 6, 9, 12) | Cholesterol + Phosphatidylcholine → Cholesterol Ester + 1-Octadeca-Trienoylglycerophosphocholine, Sn1-Lpc (18:3, Delta 6, 9, 12) | extracellular space | 2.3.1.43 | LCAT | -
Lecithin-Cholesterol Acyltransferase, Formation of 1-NoNADecanoylglycerophosphocholine | Cholesterol + Phosphatidylcholine → Cholesterol Ester + 1-Nonadecanoylglycerophosphocholine, Sn1-Lpc (19:0) | extracellular space | 2.3.1.43 | LCAT | -
Lecithin-Cholesterol Acyltransferase, Formation of 1-Eicosenoylglycerophosphocholine (Delta 11) | Cholesterol + Phosphatidylcholine → Cholesterol Ester + 1-Eicosenoylglycerophosphocholine (Delta 11) ,Sn1-Lpc (20:1) | extracellular space | 2.3.1.43 | LCAT | -
Lecithin-Cholesterol Acyltransferase, Formation of 1-Eicosatetraenoylglycerophosphocholine (Delta 8, 11, 14, 17) | Cholesterol + Phosphatidylcholine → Cholesterol Ester + 1-Eicosatetraenoylglycerophosphocholine (Delta 8, 11, 14, 17), Sn1-Lpc (20:4) | extracellular space | 2.3.1.43 | LCAT | -
Lecithin-Cholesterol Acyltransferase, Formation of 1-Eicosapentenoylglycerophosphocholine (Delta 5, 8, 11, 14, 17) | Cholesterol + Phosphatidylcholine → Cholesterol Ester + 1-Eicosapentenoylglycerophosphocholine (Delta 5, 8, 11, 14, 17), Sn1-Lpc (20:5) | extracellular space | 2.3.1.43 | LCAT | -
Lecithin-Cholesterol Acyltransferase, Formation of 1-Docosatetraenoylglycerophosphocholine (Delta 7, 10, 13, 16) | Cholesterol + Phosphatidylcholine → Cholesterol Ester + 1-Docosatetraenoylglycerophosphocholine (Delta 7, 10, 13, 16), Sn1-Lpc (22:4) | extracellular space | 2.3.1.43 | LCAT | -
Lecithin-Cholesterol Acyltransferase, Formation of 1-Docosapentenoylglycerophosphocholine (Delta 7, 10, 13, 16, 19) | Cholesterol + Phosphatidylcholine → Cholesterol Ester + 1-Docosapentenoylglycerophosphocholine (Delta 7, 10, 13, 16, 19), Sn1-Lpc (22:5)-W3 | extracellular space | 2.3.1.43 | LCAT | -
Lecithin-Cholesterol Acyltransferase, Formation of 1-Docosapentenoylglycerophosphocholine (Delta 4, 7, 10, 13, 16) | Cholesterol + Phosphatidylcholine → Cholesterol Ester + 1-Docosapentenoylglycerophosphocholine (Delta 4, 7, 10, 13, 16), Sn1-Lpc (22:5)-W6 | extracellular space | 2.3.1.43 | LCAT | -
Lecithin-Cholesterol Acyltransferase, Formation of 1-Docosahexenoylglycerophosphocholine (Delta 4, 7, 10, 13, 16, 19) | Cholesterol + Phosphatidylcholine → Cholesterol Ester + 1-Docosahexenoylglycerophosphocholine (Delta 4, 7, 10, 13, 16, 19), Sn1-Lpc (22:6) | extracellular space | 2.3.1.43 | LCAT | -
Lecithin-Cholesterol Acyltransferase, Formation of 1-Arachidonoylglycerophosphoethanolamine | Cholesterol + Phosphatidylethanolamine → Cholesterol Ester + 1-Arachidonoyl-Sn-Glycero-3-Phosphoethanolamine | extracellular space | 2.3.1.43 | LCAT | -
Lecithin-Cholesterol Acyltransferase, Formation of 1-Eicosatrienoylglycerophosphoethanolamine (Delta 11, 14, 17) | Cholesterol + Phosphatidylethanolamine → Cholesterol Ester + 1-Eicosatrienoylglycerophosphoethanolamine (Delta 11, 14, 17), Lpe (20:3) | extracellular space | 2.3.1.43 | LCAT | -
Lecithin-Cholesterol Acyltransferase, Formation of 1-Docosahexenoylglyceroethanolamine (Delta 4, 7, 10, 13, 16, 19) | Cholesterol + Phosphatidylethanolamine → Cholesterol Ester + 1-Docosahexenoylglyceroethanolamine (Delta 4, 7, 10, 13, 16, 19), Lpe (22:6) | extracellular space | 2.3.1.43 | LCAT | -
Lecithin-Cholesterol Acyltransferase, Formation of 1-Docosatetraenoyglycerophosphoethanolamine (22:4, Delta 7, 10, 13, 16) | Cholesterol + Phosphatidylethanolamine → Cholesterol Ester + 1-Docosatetraenoyglycerophosphoethanolamine (22:4, Delta 7, 10, 13, 16) | extracellular space | 2.3.1.43 | LCAT | -
Lecithin-Cholesterol Acyltransferase, Formation of 1-Dihomo-Linolenoylglycerophosphoethanolamine (20:3, Delta 8, 11, 14) | Cholesterol + Phosphatidylethanolamine → Cholesterol Ester + 1-Dihomo-Linolenoylglycerophosphoethanolamine (20:3, Delta 8, 11, 14) | extracellular space | 2.3.1.43 | LCAT | -
Lecithin-Cholesterol Acyltransferase, Formation of 1-Didecanoylglycerophosphoethanolamine (C12:0 Pe) | Cholesterol + Phosphatidylethanolamine → Cholesterol Ester + 1-Didecanoylglycerophosphoethanolamine (C12:0 Pe) | extracellular space | 2.3.1.43 | LCAT | -
Lecithin-Cholesterol Acyltransferase, Formation of 1-Myristoylglycerophosphoethanolamine (C14:0 Pe) | Cholesterol + Phosphatidylethanolamine → Cholesterol Ester + 1-Myristoylglycerophosphoethanolamine (C14:0 Pe) | extracellular space | 2.3.1.43 | LCAT | -
Lecithin-Cholesterol Acyltransferase, Formation of 1-Hexadecenoylglycerophosphoethanolamine (C16:1 Pe, Delta 9) | Cholesterol + Phosphatidylethanolamine → Cholesterol Ester + 1-Hexadecenoylglycerophosphoethanolamine (C16:1 Pe, Delta 9) | extracellular space | 2.3.1.43 | LCAT | -
Lecithin-Cholesterol Acyltransferase, Formation of 1-Tridecanoylglycerophosphoethanolamine (C13:0 Pe) | Cholesterol + Phosphatidylethanolamine → Cholesterol Ester + 1-Tridecanoylglycerophosphoethanolamine (C13:0 Pe) | extracellular space | 2.3.1.43 | LCAT | -
Lecithin-Cholesterol Acyltransferase, Formation of 1-Pentadecanoylglycerophosphoethanolamine (C15:0 Pe) | Cholesterol + Phosphatidylethanolamine → Cholesterol Ester + 1-Pentadecanoylglycerophosphoethanolamine (C15:0 Pe) | extracellular space | 2.3.1.43 | LCAT | -
Lecithin-Cholesterol Acyltransferase, Formation of 1-Heptadecanoylglycerophosphoethanolamine (C17:0 Pe) | Cholesterol + Phosphatidylethanolamine → Cholesterol Ester + 1-Heptadecanoylglycerophosphoethanolamine (C17:0 Pe) | extracellular space | 2.3.1.43 | LCAT | -
Lecithin-Cholesterol Acyltransferase, Formation of 1-Dihomo-Linolenoylglycerophosphocholine (20:3, Delta 8, 11, 14) | Cholesterol + Phosphatidylcholine → Cholesterol Ester + 1-Dihomo-Linolenoylglycerophosphocholine (20:3, Delta 8, 11, 14), Lysopc A C20:3 | extracellular space | 2.3.1.43 | LCAT | -
Lecithin-Cholesterol Acyltransferase, Formation of 1-Arachidonoylglycerophosphoinositol | Cholesterol + 1-Phosphatidyl-1D-Myo-Inositol → Cholesterol Ester + 1-Arachidonoylglycerophosphoinositol | extracellular space | 2.3.1.43 | LCAT | -
Lecithin-Cholesterol Acyltransferase, Formation of 1-1-Lignocericylglycerophosphocholine (24:0) | Cholesterol + Phosphatidylcholine → Cholesterol Ester + 1-Lignocericylglycerophosphocholine (24:0), Lysopc A C24 | extracellular space | 2.3.1.43 | LCAT | -
Lecithin-Cholesterol Acyltransferase, Formation of Lysopc A C26:1 (Delta 5) | Cholesterol + Phosphatidylcholine → Cholesterol Ester + Lysopc A C26:1 (Delta 5) | extracellular space | 2.3.1.43 | LCAT | -
Lecithin-Cholesterol Acyltransferase, Formation of Lysopc A C28:1 (Delta 5) | Cholesterol + Phosphatidylcholine → Cholesterol Ester + Lysopc A C28:1 (Delta 5) | extracellular space | 2.3.1.43 | LCAT | -
Lecithin-Cholesterol Acyltransferase, Formation of Lysopc A C28:0 | Cholesterol + Phosphatidylcholine → Cholesterol Ester + Lysopc A C28:0 | extracellular space | 2.3.1.43 | LCAT | -
Lecithin-Cholesterol Acyltransferase, Formation of 1-Docosahexaenoylglycerophosphocholine | Cholesterol + Phosphatidylcholine → Cholesterol Ester + 1-Docosahexaenoylglycerophosphocholine | extracellular space | 2.3.1.43 | LCAT | -
Lecithin-Cholesterol Acyltransferase, Formation of 1-Eicosadienoylglycerophosphocholine (Delta 11, 14) | Cholesterol + Phosphatidylcholine → Cholesterol Ester + 1-Eicosadienoylglycerophosphocholine (Delta 11,14) | extracellular space | 2.3.1.43 | LCAT | -
Lecithin-Cholesterol Acyltransferase, Formation of 1-Eicosatrienoylglycerophosphocholine (Delta 11, 14, 17) | Cholesterol + Phosphatidylcholine → Cholesterol Ester + 1-Eicosatrienoylglycerophosphocholine (Delta 11, 14, 17) | extracellular space | 2.3.1.43 | LCAT | -
Lecithin-Cholesterol Acyltransferase, Formation of 1-Heptadecanoylglycerophosphocholine | Cholesterol + Phosphatidylcholine → Cholesterol Ester + 1-Heptadecanoylglycerophosphocholine | extracellular space | 2.3.1.43 | LCAT | -
Lecithin-Cholesterol Acyltransferase, Formation of 1-Linoleoylglycerophosphocholine (Delta 9, 12) | Cholesterol + Phosphatidylcholine → Cholesterol Ester + 1-Linoleoylglycerophosphocholine (Delta 9,12) | extracellular space | 2.3.1.43 | LCAT | -
Lecithin-Cholesterol Acyltransferase, Formation of 1-Linoleoylglycerophosphoethanolamine (Delta 9, 12) | Cholesterol + Phosphatidylethanolamine → Cholesterol Ester + 1-Linoleoylglycerophosphoethanolamine (Delta 9,12) | extracellular space | 2.3.1.43 | LCAT | -
Hydrolysis of 1-Gamma-Linolenoyl-Cholesterol, Cholesterol-Ester (18:3, Delta 6, 9, 12) | H2O + 1-Gamma-Linolenoyl-Cholesterol, Cholesterol-Ester (18:3, Delta 6, 9, 12) → H+ + Cholesterol + Gamma-Linolenate | lysosome | 3.1.1.13 | (CEL) or (LIPA) | -
Hydrolysis of 1-Linoleoyl-Cholesterol, Cholesterol-Ester (18:2, Delta 9, 12) | H2O + 1-Linoleoyl-Cholesterol, Cholesterol-Ester (18:2, Delta 9, 12) → H+ + Cholesterol + Linoleate | lysosome | 3.1.1.13 | (CEL) or (LIPA) | -
Hydrolysis of 1-Vaccenoyl-Cholesterol, Cholesterol-Ester (18:1, Delta 11) | H2O + 1-Vaccenoyl-Cholesterol, Cholesterol-Ester (18:1, Delta 11) → H+ + Cholesterol + Vaccenic Acid | lysosome | 3.1.1.13 | (CEL) or (LIPA) | -
Hydrolysis of 1-Timnodnoyl-Cholesterol, Cholesterol-Ester (20:5, Delta 5, 8, 11, 14, 17) | H2O + 1-Timnodnoyl-Cholesterol, Cholesterol-Ester (20:5, Delta 5,8,11,14,17) → H+ + Cholesterol + Timnodonic Acid C20:5, N-3 | lysosome | 3.1.1.13 | (CEL) or (LIPA) | -
Hydrolysis of Cholesteryl Arachidonate, Cholesterol-Ester (20:4, Delta 5, 8, 11, 14) | H2O + Cholesteryl Arachidonate, Cholesterol-Ester (20:4, Delta 5,8,11,14) → H+ + Cholesterol + Arachidonate | lysosome | 3.1.1.13 | (CEL) or (LIPA) | -
Hydrolysis of Cholesteryl Docosahexanoate, Cholesterol-Ester (22:6, Delta 4, 7, 10, 13, 16, 19) | H2O + Cholesteryl Docosahexanoate, Cholesterol-Ester (22:6, Delta 4,7,10,13,16,19) → H+ + Cholesterol + Cervonic Acid, C22:6 N-3 | lysosome | 3.1.1.13 | (CEL) or (LIPA) | -
Dimethylallyltranstransferase | Isopentenyl Diphosphate + Dimethylallyl Diphosphate → Diphosphate + Geranyl Diphosphate | cytosol | 2.5.1.1 | GGPS1 | -
Geranyltranstransferase | Isopentenyl Diphosphate + Geranyl Diphosphate → Diphosphate + Farnesyl Diphosphate | cytosol | 2.5.1.10 | GGPS1 | -
(2E,6E)-Farnesyl Diphosphate Synthase | Farnesyl Diphosphate + Dimethylallyl Diphosphate ⇌ Diphosphate + Trans,Trans,Cis-Geranyl-Geranyl-Pp | cytosol | 2.5.1.10 | - | -
Farnesyltranstransferase | Isopentenyl Diphosphate + Farnesyl Diphosphate → Diphosphate + 2-Trans,6-Trans,10-Trans-Geranylgeranyl Diphosphate | cytosol | 2.5.1.29 | GGPS1 | -
Farnesyl-Diphosphate:Farnesyl-Diphosphate Farnesyltransferase | Diphosphate + Presqualene Diphosphate ⇌ 2 Farnesyl Diphosphate | cytosol | 2.5.1.21 | FDFT1 | -
Formation of Mevalonate-Lactone | H+ + (R)-Mevalonate → H2O + Mevalonate-Lactone | cytosol | - | - | -
HMR_3537 | 1-Vaccenoyl-Cholesterol, Cholesterol-Ester (18:1, Delta 11) + Cholesterol Ester → 0.138 Cholest-5-En-3Beta-Yl Hexadecanoate + 0.0132 Cholest-5-En-3Beta-Yl Octadecanoate + 0.1958 Cholest-5-En-3B-Yl (9Z-Octadecenoate) + 0.5254 Cholest-5-En-3Beta-Yl (9Z,12Z-Octadecadienoate) + 0.0518 Cholest-5-En-3Beta-Yl (5Z,8Z,11Z,14Z-Eicosatetraenoate) + 0.0001 Cholest-5-En-3Beta-Yl (9Z-Hexadecenoate) + 0.0061 Cholest-5-En-3Beta-Yl (9Z,12Z,15Z-Octadecatrienoate) + 0.0001 Cholesterol-Ester-Gamma-Lin + 0.0001 Cholesterol-Ester-10,13,16,19-Docosa + 0.0001 Cholesterol-Ester-10,13,16-Docosa + 0.0001 Cholest-5-En-3B-Yl (9Z-Heptadecenoate) + 0.0001 Cholesterol-Ester-11,14,17-Eico + 0.0001 Cholest-5-En-3Beta-Yl (11Z,14Z-Eicosadienoate) + 0.0001 Cholesterol-Ester-11-Docose + 0.0001 Cholest-5-En-3Beta-Yl (11Z-Eicosenoate) + 0.0001 Cholesterol-Ester-12,15,18,21-Tetracosa + 0.0001 Cholesterol-Ester-13,16,19-Doco + 0.0001 Cholest-5-En-3Beta-Yl (13Z,16Z-Docosadienoate) + 0.0001 Cholest-5-En-3B-Yl (13Z-Docosenoate) + 0.0001 Cholesterol-Ester-13-Eicose + 0.0001 Cholesterol-Ester-13-Octade + 0.0001 Cholest-5-En-3Beta-Yl (15Z-Tetracosenoate) + 0.0041 Cholest-5-En-3Beta-Yl (4Z,7Z,10Z,13Z,16Z,19Z-Docosahexaenoate) + 0.0001 Cholesterol-Ester-4,7,10,13,16-Docosa + 0.0071 Cholest-5-En-3Beta-Yl (5Z,8Z,11Z,14Z,17Z-Eicosapentaenoate) + 0.0001 Cholesterol-Ester-5,8,11-Eico + 0.0001 Cholesterol-Ester-5-Tetra + 0.0001 Cholesterol-Ester-6,9,12,15,18,21-Tetra + 0.0001 Cholesterol-Ester-6,9,12,15,18-Tetraco + 0.0001 Cholesterol-Ester-6,9,12,15-Octa + 0.0001 Cholesterol-Ester-6,9-Octa + 0.0001 Cholest-5-En-3Beta-Yl (7Z,10Z,13Z,16Z,19Z-Docosapentaenoate) + 0.0001 Cholest-5-En-3Beta-Yl (7Z,10Z,13Z,16Z-Docosatetraenoate) + 0.0406 Cholesterol-Ester-7-Hexa + 0.0001 Cholesterol-Ester-7-Octade + 0.0001 Cholesterol-Ester-7-Tetrade + 0.0001 Cholesterol-Ester-8,11,14,17-Eico + 0.0001 Cholesterol-Ester-8,11-Eico + 0.0001 Cholesterol-Ester-9,12,15,18,21-Tetra + 0.0001 Cholesterol-Ester-9,12,15,18-Tetraco + 0.0001 Cholesterol-Ester-9-Eicose + 0.0001 Cholesterol-Ester-9-Heptade + 0.0001 Cholesterol-Ester-9-Octa + 0.0001 Cholest-5-En-3B-Yl (9Z-Tetradecenoate) + 0.005 Cholest-5-En-3Beta-Yl (8Z,11Z,14Z-Eicosatrienoate) + 0.0001 Cholest-5-En-3Beta-Yl Docosanoate + 0.0001 Cholest-5-En-3Beta-Yl Eicosanoate + 0.0001 Cholesterol-Ester-Heneico + 0.0001 Cholest-5-En-3B-Yl (Heptadecanoate) + 0.0001 Cholesterol-Ester-Hexacosa + 0.0001 Cholesterol-Ester-Hexecose + 0.0001 Cholest-5-En-3Beta-Yl Dodecanoate + 0.0081 Cholest-5-En-3Beta-Yl Tetradecanoate + 0.0001 Cholest-5-En-3Beta-Yl Nonadecanoate + 0.0001 Cholest-5-En-3B-Yl (Pentadecanoate) + 0.0001 Cholesterol-Ester-Tetraco + 0.0001 Cholesterol-Ester-Trico + 0.0001 Cholesterol-Ester-Tridec | lysosome | 2.3.1.16, 1.1.1.211 | - | -
Steryl-Ester Acylhydrolase | H2O + Cholest-5-En-3Beta-Yl (9Z-Hexadecenoate) → H+ + Cholesterol + Hexadecenoate (N-C16:1) | lysosome | 3.1.1.13 | (CEL) or (LIPA) | -
Steryl-Ester Acylhydrolase | H2O + Cholest-5-En-3Beta-Yl (9Z,12Z,15Z-Octadecatrienoate) → H+ + Cholesterol + Alpha-Linolenate | lysosome | 3.1.1.13 | (CEL) or (LIPA) | -
Steryl-Ester Acylhydrolase | H2O + Cholesterol-Ester-Gamma-Lin → H+ + Cholesterol + Gamma-Linolenate | lysosome | 3.1.1.13 | (CEL) or (LIPA) | -
Steryl-Ester Acylhydrolase | H2O + Cholesterol-Ester-10,13,16,19-Docosa → H+ + Cholesterol + 10Z,13Z,16Z,19Z-Docosatetraenoic Acid | lysosome | 3.1.1.13 | (CEL) or (LIPA) | -
Steryl-Ester Acylhydrolase | H2O + Cholesterol-Ester-10,13,16-Docosa → H+ + Cholesterol + 10Z,13Z,16Z-Docosatriynoic Acid | lysosome | 3.1.1.13 | (CEL) or (LIPA) | -
Steryl-Ester Acylhydrolase | H2O + Cholest-5-En-3B-Yl (9Z-Heptadecenoate) → H+ + Cholesterol + 10Z-Heptadecenoic Acid | lysosome | 3.1.1.13 | (CEL) or (LIPA) | -
Steryl-Ester Acylhydrolase | H2O + Cholesterol-Ester-11,14,17-Eico → H+ + Cholesterol + 11Z,14Z,17Z-Eicosatrienoic Acid | lysosome | 3.1.1.13 | (CEL) or (LIPA) | -
Steryl-Ester Acylhydrolase | H2O + Cholest-5-En-3Beta-Yl (11Z,14Z-Eicosadienoate) → H+ + Cholesterol + 11Z,14Z-Eicosadienoic Acid | lysosome | 3.1.1.13 | (CEL) or (LIPA) | -
Steryl-Ester Acylhydrolase | H2O + Cholesterol-Ester-11-Docose → H+ + Cholesterol + 11Z-Docosenoic Acid | lysosome | 3.1.1.13 | (CEL) or (LIPA) | -
Steryl-Ester Acylhydrolase | H2O + Cholest-5-En-3Beta-Yl (11Z-Eicosenoate) → H+ + Cholesterol + 11-Cis-Eicosenoate | lysosome | 3.1.1.13 | (CEL) or (LIPA) | -
Steryl-Ester Acylhydrolase | H2O + Cholesterol-Ester-12,15,18,21-Tetracosa → H+ + Cholesterol + 12Z,15Z,18Z,21Z-Tetracosatetraenoic Acid | lysosome | 3.1.1.13 | (CEL) or (LIPA) | -
Steryl-Ester Acylhydrolase | H2O + Cholesterol-Ester-13,16,19-Doco → H+ + Cholesterol + 13Z,16Z,19Z-Docosatrienoic Acid | lysosome | 3.1.1.13 | (CEL) or (LIPA) | -
Steryl-Ester Acylhydrolase | H2O + Cholest-5-En-3Beta-Yl (13Z,16Z-Docosadienoate) → H+ + Cholesterol + 13Z,16Z-Docosadienoic Acid | lysosome | 3.1.1.13 | (CEL) or (LIPA) | -
Steryl-Ester Acylhydrolase | H2O + Cholest-5-En-3B-Yl (13Z-Docosenoate) → H+ + Cholesterol + 13-Docosenoate | lysosome | 3.1.1.13 | (CEL) or (LIPA) | -
Steryl-Ester Acylhydrolase | H2O + Cholesterol-Ester-13-Eicose → H+ + Cholesterol + 13Z-Eicosenoic Acid | lysosome | 3.1.1.13 | (CEL) or (LIPA) | -
Steryl-Ester Acylhydrolase | H2O + Cholesterol-Ester-13-Octade → H+ + Cholesterol + 13Z-Octadecenoic Acid | lysosome | 3.1.1.13 | (CEL) or (LIPA) | -
Steryl-Ester Acylhydrolase | H2O + Cholest-5-En-3Beta-Yl (15Z-Tetracosenoate) → H+ + Cholesterol + Nervonic Acid | lysosome | 3.1.1.13 | (CEL) or (LIPA) | -
Steryl-Ester Acylhydrolase | H2O + Cholest-5-En-3Beta-Yl (4Z,7Z,10Z,13Z,16Z,19Z-Docosahexaenoate) → H+ + Cholesterol + Cervonic Acid, C22:6 N-3 | lysosome | 3.1.1.13 | (CEL) or (LIPA) | -
Steryl-Ester Acylhydrolase | H2O + Cholesterol-Ester-4,7,10,13,16-Docosa → H+ + Cholesterol + (4Z,7Z,10Z,13Z,16Z)-Docosa-4,7,10,13,16-Pentaenoic Acid | lysosome | 3.1.1.13 | (CEL) or (LIPA) | -
Steryl-Ester Acylhydrolase | H2O + Cholest-5-En-3Beta-Yl (5Z,8Z,11Z,14Z,17Z-Eicosapentaenoate) → H+ + Cholesterol + Timnodonic Acid C20:5, N-3 | lysosome | 3.1.1.13 | (CEL) or (LIPA) | -
Steryl-Ester Acylhydrolase | H2O + Cholesterol-Ester-5,8,11-Eico → Cholesterol + 5Z,8Z,11Z-Eicosatrienoic Acid | lysosome | 3.1.1.13 | (CEL) or (LIPA) | -
Steryl-Ester Acylhydrolase | H2O + Cholesterol-Ester-5-Tetra → H+ + Cholesterol + 5Z-Tetradecenoic Acid | lysosome | 3.1.1.13 | (CEL) or (LIPA) | -
Steryl-Ester Acylhydrolase | H2O + Cholesterol-Ester-6,9,12,15,18,21-Tetra → H+ + Cholesterol + 6Z,9Z,12Z,15Z,18Z,21Z-Tetracosahexaenoic Acid | lysosome | 3.1.1.13 | (CEL) or (LIPA) | -
Steryl-Ester Acylhydrolase | H2O + Cholesterol-Ester-6,9,12,15,18-Tetraco → H+ + Cholesterol + 6Z,9Z,12Z,15Z,18Z-Tetracosapentaenoic Acid | lysosome | 3.1.1.13 | (CEL) or (LIPA) | -
Steryl-Ester Acylhydrolase | H2O + Cholesterol-Ester-6,9,12,15-Octa → H+ + Cholesterol + Stearidonic Acid C18:4, N-3 | lysosome | 3.1.1.13 | (CEL) or (LIPA) | -
Steryl-Ester Acylhydrolase | H2O + Cholesterol-Ester-6,9-Octa → H+ + Cholesterol + Linoelaidic Acid (All Trans C18:2) | lysosome | 3.1.1.13 | (CEL) or (LIPA) | -
Steryl-Ester Acylhydrolase | H2O + Cholest-5-En-3Beta-Yl (7Z,10Z,13Z,16Z,19Z-Docosapentaenoate) → H+ + Cholesterol + Docosapentaenoic Acid | lysosome | 3.1.1.13 | (CEL) or (LIPA) | -
Steryl-Ester Acylhydrolase | H2O + Cholest-5-En-3Beta-Yl (7Z,10Z,13Z,16Z-Docosatetraenoate) → H+ + Cholesterol + Adrenic Acid | lysosome | 3.1.1.13 | (CEL) or (LIPA) | -
Steryl-Ester Acylhydrolase | H2O + Cholesterol-Ester-7-Hexa → H+ + Cholesterol + 7Z-Hexadecenoic Acid | lysosome | 3.1.1.13 | (CEL) or (LIPA) | -
Steryl-Ester Acylhydrolase | H2O + Cholesterol-Ester-7-Octade → H+ + Cholesterol + 7Z-Octadecenoic Acid | lysosome | 3.1.1.13 | (CEL) or (LIPA) | -
Steryl-Ester Acylhydrolase | H2O + Cholesterol-Ester-7-Tetrade → H+ + Cholesterol + 7Z-Tetradecenoic Acid | lysosome | 3.1.1.13 | (CEL) or (LIPA) | -
Steryl-Ester Acylhydrolase | H2O + Cholesterol-Ester-8,11,14,17-Eico → H+ + Cholesterol + Omega-3-Arachidonic Acid | lysosome | 3.1.1.13 | (CEL) or (LIPA) | -
Steryl-Ester Acylhydrolase | H2O + Cholesterol-Ester-8,11-Eico → H+ + Cholesterol + 8Z,11Z-Eicosadienoic Acid | lysosome | 3.1.1.13 | (CEL) or (LIPA) | -
Steryl-Ester Acylhydrolase | H2O + Cholesterol-Ester-9,12,15,18,21-Tetra → H+ + Cholesterol + 9Z,12Z,15Z,18Z,21Z-Tetracosapentaenoic Acid | lysosome | 3.1.1.13 | (CEL) or (LIPA) | -
Steryl-Ester Acylhydrolase | H2O + Cholesterol-Ester-9,12,15,18-Tetraco → H+ + Cholesterol + 9Z,12Z,15Z,18Z-Tetracosatetraenoic Acid | lysosome | 3.1.1.13 | (CEL) or (LIPA) | -
Steryl-Ester Acylhydrolase | H2O + Cholesterol-Ester-9-Eicose → H+ + Cholesterol + 9Z-Eicosenoic Acid | lysosome | 3.1.1.13 | (CEL) or (LIPA) | -
Steryl-Ester Acylhydrolase | H2O + Cholesterol-Ester-9-Heptade → H+ + Cholesterol + 9Z-Heptadecenoic Acid | lysosome | 3.1.1.13 | (CEL) or (LIPA) | -
Steryl-Ester Acylhydrolase | H2O + Cholesterol-Ester-9-Octa → H+ + Cholesterol + (9E)-Octadecenoic Acid | lysosome | 3.1.1.13 | (CEL) or (LIPA) | -
Steryl-Ester Acylhydrolase | H2O + Cholest-5-En-3B-Yl (9Z-Tetradecenoate) → H+ + Cholesterol + 9E-Tetradecenoic Acid (N-C14:1) | lysosome | 3.1.1.13 | (CEL) or (LIPA) | -
Steryl-Ester Acylhydrolase | H2O + Cholest-5-En-3Beta-Yl (8Z,11Z,14Z-Eicosatrienoate) → H+ + Cholesterol + Dihomo-Gamma-Linolenate | lysosome | 3.1.1.13 | (CEL) or (LIPA) | -
Steryl-Ester Acylhydrolase | H2O + Cholest-5-En-3Beta-Yl Docosanoate → H+ + Cholesterol + Docosanoic Acid | lysosome | 3.1.1.13 | (CEL) or (LIPA) | -
Steryl-Ester Acylhydrolase | H2O + Cholest-5-En-3Beta-Yl Eicosanoate → H+ + Cholesterol + Arachidic Acid | lysosome | 3.1.1.13 | (CEL) or (LIPA) | -
Steryl-Ester Acylhydrolase | H2O + Cholesterol-Ester-Heneico → H+ + Cholesterol + Heneicosanoic Acid | lysosome | 3.1.1.13 | (CEL) or (LIPA) | -
Steryl-Ester Acylhydrolase | H2O + Cholest-5-En-3B-Yl (Heptadecanoate) → H+ + Cholesterol + Margaric Acid | lysosome | 3.1.1.13 | (CEL) or (LIPA) | -
Steryl-Ester Acylhydrolase | H2O + Cholesterol-Ester-Hexacosa → H+ + Cholesterol + Cerotic Acid | lysosome | 3.1.1.13 | (CEL) or (LIPA) | -
Steryl-Ester Acylhydrolase | H2O + Cholesterol-Ester-Hexecose → H+ + Cholesterol + 17Z-Hexacosenoic Acid | lysosome | 3.1.1.13 | (CEL) or (LIPA) | -
Steryl-Ester Acylhydrolase | H2O + Cholest-5-En-3Beta-Yl Dodecanoate → H+ + Cholesterol + Dodecanoic Acid | lysosome | 3.1.1.13 | (CEL) or (LIPA) | -
Steryl-Ester Acylhydrolase | H2O + Cholest-5-En-3Beta-Yl Tetradecanoate → H+ + Cholesterol + Tetradecanoic Acid | lysosome | 3.1.1.13 | (CEL) or (LIPA) | -
Steryl-Ester Acylhydrolase | H2O + Cholest-5-En-3Beta-Yl Nonadecanoate → H+ + Cholesterol + Nonadecanoic Acid | lysosome | 3.1.1.13 | (CEL) or (LIPA) | -
Steryl-Ester Acylhydrolase | H2O + Cholest-5-En-3B-Yl (Pentadecanoate) → H+ + Cholesterol + Pentadecanoic Acid | lysosome | 3.1.1.13 | (CEL) or (LIPA) | -
(R)-Mevalonate:NADP+ Oxidoreductase (Coa Acylating) | 2 H+ + Hydroxymethylglutaryl Coenzyme A + 2 NADPH → CoA + 2 NADP+ + (R)-Mevalonate | peroxisome | 1.1.1.34 | HMGCR | -
Mevalonate Kinase (ATP) | ATP + (R)-Mevalonate → H+ + ADP + (R)-5-Phosphonatomevalonate | peroxisome | 2.7.1.36 | MVK | -
Phosphomevalonate Kinase | ATP + (R)-5-Phosphonatomevalonate → ADP + (R)-5-Diphosphomevalonate | peroxisome | 2.7.4.2 | PMVK | -
Diphosphomevalonate Decarboxylase | ATP + (R)-5-Diphosphomevalonate → ADP + CO2 + Isopentenyl Diphosphate + Orthophosphate | peroxisome | 4.1.1.33 | MVD | -
Dimethylallyltranstransferase | Dimethylallyl Diphosphate + Isopentenyl Diphosphate → Diphosphate + Geranyl Diphosphate | peroxisome | 2.5.1.1 | FDPS | -
Geranyltranstransferase | Isopentenyl Diphosphate + Geranyl Diphosphate → Diphosphate + Farnesyl Diphosphate | peroxisome | 2.5.1.10 | FDPS | -
Isopentenyl-Diphosphate D-Isomerase | Isopentenyl Diphosphate ⇌ Dimethylallyl Diphosphate | peroxisome | 5.3.3.2 | (IDI1) or (IDI2) | -
Presqualene-Diphosphate Diphosphate-Lyase (Reducing, Squalene-Forming) | H+ + NADPH + Presqualene Diphosphate → NADP+ + Diphosphate + Squalene | cytosol | 2.5.1.21 | FDFT1 | -
Squalene, NADPH:Oxygen Oxidoreductase (2, 3-Epoxidizing) | Oxygen + H+ + NADPH + Squalene → H2O + NADP+ + Squalene 2,3-Epoxide | cytosol | 1.14.13.132 | SQLE | -
(S)-2, 3-Epoxysqualene Mutase (Cyclizing, Lanosterol-Forming) | Squalene 2,3-Epoxide → Lanosterol | cytosol | 5.4.99.7 | LSS | -
Cytochrome P450 Lanosterol 14-Alpha-Demethylase (NADP) | 3 Oxygen + 2 H+ + 3 NADPH + Lanosterol → 4 H2O + 3 NADP+ + Formate + 4,4-Dimethyl-5Alpha-Cholesta-8,14,24-Trien-3Beta-Ol | cytosol | 1.14.14.1 | CYP4F8 | -
4, 4-Dimethyl-5A-Cholesta-8, 24-Dien-3B-Ol:NADP+ D14-Oxidoreductase | H+ + NADPH + 4,4-Dimethyl-5Alpha-Cholesta-8,14,24-Trien-3Beta-Ol → NADP+ + 14-Demethyllanosterol | cytosol | 1.3.1.70 | (LBR) or (TM7SF2) | -
Methylsterol Monooxygenase | Oxygen + H+ + NADPH + 14-Demethyllanosterol → H2O + NADP+ + 4'-Hydroxymethyl-4'-Methyl-5'-Cholesta-8,24-Dien-3'-Ol | cytosol | 1.14.13.72 | (FAXDC2) or (MSMO1) | -
Methylsterol Monooxygenase | Oxygen + H+ + NADPH + 4'-Hydroxymethyl-4'-Methyl-5'-Cholesta-8,24-Dien-3'-Ol → 2 H2O + NADP+ + 4'-Formyl-4'-Methyl-5'-Cholesta-8,24-Dien-3'-Ol | cytosol | 1.14.13.72 | (FAXDC2) or (MSMO1) | -
Methylsterol Monooxygenase | Oxygen + H+ + NADPH + 4'-Formyl-4'-Methyl-5'-Cholesta-8,24-Dien-3'-Ol → H2O + NADP+ + 4Alpha-Methylzymosterol-4-Carboxylate | cytosol | 1.14.13.72 | (FAXDC2) or (MSMO1) | -
3Beta-Hydroxysteroid-4Alpha-Carboxylate 3-Dehydrogenase (Decarboxylating) | NADP+ + 4Alpha-Methylzymosterol-4-Carboxylate → H+ + NADPH + CO2 + 3-Keto-4-Methylzymosterol | cytosol | 1.1.1.170 | (MAGEA2B) or (NSDHL) | -
3Beta-Hydroxysteroid 3-Dehydrogenase | 3 H+ + NADP+ + 3-Keto-4-Methylzymosterol ⇌ NADPH + 4Alpha-Methylzymosterol | cytosol | 1.1.1.270 | HSD17B7 | -
Methylsterol Monooxygenase | Oxygen + H+ + NADPH + 4Alpha-Methylzymosterol → H2O + NADP+ + 4'-Hydroxymethyl-5'-Cholesta-8,24-Dien-3'-Ol | cytosol | 1.14.13.72 | (FAXDC2) or (MSMO1) | -
Methylsterol Monooxygenase | Oxygen + H+ + NADPH + 4'-Hydroxymethyl-5'-Cholesta-8,24-Dien-3'-Ol → 2 H2O + NADP+ + 4'-Formyl-5'-Cholesta-8,24-Dien-3'-Ol | cytosol | 1.14.13.72 | (FAXDC2) or (MSMO1) | -
Methylsterol Monooxygenase | Oxygen + H+ + NADPH + 4'-Formyl-5'-Cholesta-8,24-Dien-3'-Ol → H2O + NADP+ + 4'-Carboxy-5'-Cholesta-8,24-Dien-3'-Ol | cytosol | 1.14.13.72 | (FAXDC2) or (MSMO1) | -
3Beta-Hydroxysteroid-4Alpha-Carboxylate 3-Dehydrogenase (Decarboxylating) | NADP+ + 4'-Carboxy-5'-Cholesta-8,24-Dien-3'-Ol → H+ + NADPH + CO2 + 5Alpha-Cholesta-8,24-Dien-3-One | cytosol | 1.1.1.170 | NSDHL | -
3Beta-Hydroxysteroid 3-Dehydrogenase | H+ + NADPH + 5Alpha-Cholesta-8,24-Dien-3-One → NADP+ + Zymosterol | cytosol | 1.1.1.270 | HSD17B7 | -
Cholestenol Delta-Isomerase | Zymosterol → 5Alpha-Cholesta-7,24-Dien-3Beta-Ol | cytosol | 5.3.3.5 | EBP | -
HMR 1516 | Oxygen + H+ + NADPH + 5Alpha-Cholesta-7,24-Dien-3Beta-Ol → 2 H2O + NADP+ + Cholesta-5,7,24-Trien-3Beta-Ol | cytosol | 1.14.21.6 | SC5D | -
7-Dehydrocholesterol Reductase | H+ + NADPH + Cholesta-5,7,24-Trien-3Beta-Ol ⇌ NADP+ + Desmosterol | cytosol | 1.3.1.21 | - | -
Cholesterol:NADP+ Delta24-Oxidoreductase | H+ + NADPH + Desmosterol → NADP+ + Cholesterol | cytosol | 1.3.1.72 | DHCR24 | -
Sterol O-Acyltransferase (Acyl-Coenzyme A: Cholesterol Acyltransferase) 1 | R Group 1 Coenzyme A + Cholesterol → CoA + Cholesterol Ester | cytosol | 2.4.99.9 | SOAT1 | -
Sterol O-Acyltransferase (Acyl-Coenzyme A: Cholesterol Acyltransferase) 1 | R Group 2 Coenzyme A + Cholesterol → CoA + Cholesterol Ester | cytosol | - | SOAT1 | -
Esterification of Cholesterol to Cholesterol Ester | R Total Coenzyme A + Cholesterol → CoA + Cholesterol Ester | cytosol | - | (SOAT1) or (SOAT2) | -
3Beta-Hydroxysteroid-4Alpha-Carboxylate 3-Dehydrogenase (Decarboxylating) | NAD+ + 4Alpha-Methylzymosterol-4-Carboxylate → H+ + NADH + CO2 + 3-Keto-4-Methylzymosterol | cytosol | 1.1.1.170 | NSDHL | -
RE2407C | H+ + NADPH + Lanosterol ⇌ NADP+ + 24,25-Dihydrolanosterol | cytosol | - | - | -
RE3180C | CO2 + 3 24,25-Dihydrolanosterol ⇌ 2 H2O + 3 4,4-Dimethylcholesta-8(9),14-Dien-3Beta-Ol + 4 One Carbon Unit | cytosol | - | - | -
Delta14-Sterol Reductase | H+ + NADPH + 4,4-Dimethylcholesta-8(9),14-Dien-3Beta-Ol ⇌ NADP+ + 4,4-Dimethylcholesta-8(9)-En-3Beta-Ol | cytosol | 1.3.1.70 | TM7SF2 | -
Methylsterol Monooxygenase | Oxygen + H+ + NADPH + 4,4-Dimethylcholesta-8(9)-En-3Beta-Ol → H2O + NADP+ + 4'-Hydroxymethyl-4'-Methyl-5'-Cholesta-8-En-3'-Ol | cytosol | 1.14.13.72 | (FAXDC2) or (MSMO1) | -
Methylsterol Monooxygenase | Oxygen + H+ + NADPH + 4'-Hydroxymethyl-4'-Methyl-5'-Cholesta-8-En-3'-Ol → 2 H2O + NADP+ + 4'-Formyl-4'-Methyl-5'-Cholesta-8-En-3'-Ol | cytosol | 1.14.13.72 | (FAXDC2) or (MSMO1) | -
Methylsterol Monooxygenase | Oxygen + H+ + NADPH + 4'-Formyl-4'-Methyl-5'-Cholesta-8-En-3'-Ol → H2O + NADP+ + 4'-Carboxy-4'-Methyl-5'-Cholesta-8-En-3'-Ol | cytosol | 1.14.13.72 | (FAXDC2) or (MSMO1) | -
3Beta-Hydroxysteroid-4Alpha-Carboxylate 3-Dehydrogenase (Decarboxylating) | NADP+ + 4'-Carboxy-4'-Methyl-5'-Cholesta-8-En-3'-Ol → H+ + NADPH + CO2 + 4'-Methyl-5'-Cholesta-8-En-3-One | cytosol | 1.1.1.170 | NSDHL | -
3Beta-Hydroxysteroid 3-Dehydrogenase | H+ + NADPH + 4'-Methyl-5'-Cholesta-8-En-3-One → NADP+ + 4'-Methyl-Cholesta-8-Enol | cytosol | 1.1.1.270 | HSD17B7 | -
Methylsterol Monooxygenase | Oxygen + H+ + NADPH + 4'-Methyl-Cholesta-8-Enol → H2O + NADP+ + 4Alpha-Hydroxymethyl-5Alpha-Cholesta-8-En-3Beta-Ol | cytosol | 1.14.13.72 | (FAXDC2) or (MSMO1) | -
Methylsterol Monooxygenase | Oxygen + H+ + NADPH + 4Alpha-Hydroxymethyl-5Alpha-Cholesta-8-En-3Beta-Ol → 2 H2O + NADP+ + 4Alpha-Formyl-5Alpha-Cholesta-8-En-3Beta-Ol | cytosol | 1.14.13.72 | (FAXDC2) or (MSMO1) | -
Methylsterol Monooxygenase | Oxygen + H+ + NADPH + 4Alpha-Formyl-5Alpha-Cholesta-8-En-3Beta-Ol → H2O + NADP+ + 4'-Carboxy-5'-Cholesta-8-En-3'-Ol | cytosol | 1.14.13.72 | (FAXDC2) or (MSMO1) | -
3Beta-Hydroxysteroid-4Alpha-Carboxylate 3-Dehydrogenase (Decarboxylating) | NADP+ + 4'-Carboxy-5'-Cholesta-8-En-3'-Ol → H+ + NADPH + CO2 + 5Alpha-Cholest-8-En-3-One | cytosol | 1.1.1.170 | NSDHL | -
3Beta-Hydroxysteroid 3-Dehydrogenase | H+ + NADPH + 5Alpha-Cholest-8-En-3-One → NADP+ + Cholesta-8(9)-En-3Beta-Ol | cytosol | 1.1.1.270 | HSD17B7 | -
Cholestenol Delta-Isomerase | Cholesta-8(9)-En-3Beta-Ol ⇌ 5Alpha-Cholest-7-En-3Beta-Ol | cytosol | 5.3.3.5 | EBP | -
HMR 1557 | Oxygen + H+ + NADH + 5Alpha-Cholest-7-En-3Beta-Ol → 2 H2O + NAD+ + Cholesta-5,7-Dien-3Beta-Ol | cytosol | 1.14.21.6 | SC5D | -
RE2220 | Oxygen + H+ + NADH + Cholesta-5,7-Dien-3Beta-Ol → H2O + NAD+ + 27Alpha-Hydroxy-7-Dehydrocholesterol | cytosol | - | - | -
Cholesterol:NADP+ Delta7-Oxidoreductase | H+ + NADPH + Cholesta-5,7-Dien-3Beta-Ol → NADP+ + Cholesterol | cytosol | 1.3.1.21 | DHCR7 | -
HMR_1558 | Oxygen + H+ + NADPH + 5Alpha-Cholest-7-En-3Beta-Ol → 2 H2O + NADP+ + Cholesta-5,7-Dien-3Beta-Ol | cytosol | 1.14.21.6 | SC5D | -
Sterol 14Alpha-Demethylase | Oxygen + H+ + NADPH + 24,25-Dihydrolanosterol → H2O + NADP+ + 4,4-Dimethyl-14Alpha-Hydroxymethyl-5Alpha-Cholest-8-En-3Beta-Ol | cytosol | 1.14.13.70 | CYP51A1 | -
Sterol 14Alpha-Demethylase | Oxygen + H+ + NADPH + 4,4-Dimethyl-14Alpha-Hydroxymethyl-5Alpha-Cholest-8-En-3Beta-Ol → 2 H2O + NADP+ + 4,4-Dimethyl-14Alpha-Formyl-5Alpha-Cholest-8-En-3Beta-Ol | cytosol | 1.14.13.70 | CYP51A1 | -
Sterol 14Alpha-Demethylase | Oxygen + NADPH + 4,4-Dimethyl-14Alpha-Formyl-5Alpha-Cholest-8-En-3Beta-Ol → H2O + NADP+ + Formate + 4,4-Dimethyl-5Alpha-Cholesta-8,14-Dien-3Beta-Ol | cytosol | 1.14.13.70 | CYP51A1 | -
Delta14-Sterol Reductase | H+ + NADPH + 4,4-Dimethyl-5Alpha-Cholesta-8,14-Dien-3Beta-Ol → NADP+ + 4,4-Dimethylcholesta-8(9)-En-3Beta-Ol | cytosol | 1.3.1.70 | (LBR) or (TM7SF2) | -
RE3181C | CO2 + 3 Lanosterol → 2 H2O + 3 4,4-Dimethyl-5Alpha-Cholesta-8,14,24-Trien-3Beta-Ol + 4 One Carbon Unit | cytosol | - | - | -
Sterol 14Alpha-Demethylase | Oxygen + H+ + NADPH + Lanosterol → H2O + NADP+ + 4,4-Dimethyl-14Alpha-Hydroxymethyl-5Alpha-Cholesta-8,24-Dien-3Beta-Ol | cytosol | 1.14.13.70 | CYP51A1 | -
Sterol 14Alpha-Demethylase | Oxygen + H+ + NADPH + 4,4-Dimethyl-14Alpha-Hydroxymethyl-5Alpha-Cholesta-8,24-Dien-3Beta-Ol → 2 H2O + NADP+ + 4,4-Dimethyl-14Alpha-Formyl-5Alpha-Cholesta-8,24-Dien-3Beta-Ol | cytosol | 1.14.13.70 | CYP51A1 | -
Sterol 14Alpha-Demethylase | Oxygen + NADPH + 4,4-Dimethyl-14Alpha-Formyl-5Alpha-Cholesta-8,24-Dien-3Beta-Ol → H2O + NADP+ + Formate + 4,4-Dimethyl-5Alpha-Cholesta-8,14,24-Trien-3Beta-Ol | cytosol | 1.14.13.70 | CYP51A1 | -
Hydroxymethylglutaryl Coenzyme A Synthase (Ir) | H2O + Acetyl Coenzyme A + Acetoacetyl Coenzyme A → H+ + CoA + Hydroxymethylglutaryl Coenzyme A | mitochondrion | 4.1.3.5 | HMGCS2 | -
Hydroxymethylglutaryl Coenzyme A Lyase | Hydroxymethylglutaryl Coenzyme A → Acetyl Coenzyme A + Acetoacetate | mitochondrion | 4.1.3.4 | (HMGCL) or (HMGCLL1) | -
Acetoacetate:Coa Ligase (AMP-Forming) | CoA + Acetoacetate + ATP → Acetoacetyl Coenzyme A + AMP + Diphosphate | mitochondrion | 6.2.1.16 | AACS | -
Steryl-Ester Acylhydrolase | H2O + Cholesterol-Ester-Tridec → H+ + Cholesterol + Tridecanoic Acid | lysosome | 3.1.1.13 | (CEL) or (LIPA) | -
Steryl-Ester Acylhydrolase | H2O + Cholesterol-Ester-Trico → H+ + Cholesterol + Tricosanoic Acid | lysosome | 3.1.1.13 | (CEL) or (LIPA) | -
Steryl-Ester Acylhydrolase | H2O + Cholesterol-Ester-Tetraco → H+ + Cholesterol + Lignocerate | lysosome | 3.1.1.13 | (CEL) or (LIPA) | -

Subsystem: Cholesterol metabolism